Pyruvate metabolism in an organism or community that the file does not name
Subsystem of SRR9219934.asm1 (Gibbons-Lab/2021_microbiome_course_data), a genome-scale metabolic model of an organism or community that the file does not name. It holds 20 reactions and 41 genes.
The model file names no subsystems; reactions are grouped by the subsystem or pathway that their identifiers have in BiGG, VMH, KEGG or MetaCyc, so a group may be only a fragment of its pathway.

- Acetate + ATP ⇌ Acetyl-adenylate + Diphosphate in the cytosol. AADb, encoded by k141_75_64.
- Acetyl-adenylate + CoA ⇌ Acetyl-CoA + AMP in the cytosol. AADa, encoded by k141_75_64.
- Acetaldehyde + CoA + NAD+ ⇌ Acetyl-CoA + H+ + NADH in the cytosol. Acetaldehyde dehydrogenase (acetylating) (EC 1.2.1.10), encoded by k141_136_6 or k141_170_54 or k141_19_20 or k141_206_136.
- Acetyl-CoA + Phosphate ⇌ Acetyl phosphate + CoA in the cytosol. Phosphotransacetylase (EC 2.3.1.8), encoded by k141_170_178 or k141_170_46 or k141_170_51.
- Acetate + ATP ⇌ Acetyl phosphate + ADP in the cytosol. Acetate kinase (EC 2.7.2.1, 2.7.2.15), encoded by k141_136_102 or k141_169_241 or k141_170_179.
- Acetate + Succinyl-CoA ⇌ Acetyl-CoA + Succinate in the cytosol. Succinyl-CoA:acetate CoA transferase (EC 2.8.3.18), encoded by k141_165_64.
- Hydroxy ethyl Thiamin diphosphate + Lipoamide ⇌ S-Acetyldihydrolipoamide + Thiamine diphosphate in the cytosol. 2-alpha-Hydroxyethylthiamine diphosphate lipoamide, encoded by k141_40_87.
- Acetate + ATP + CoA → Acetyl-CoA + AMP + Diphosphate in the cytosol. Acetyl-CoA synthetase (EC 6.2.1.1), encoded by k141_75_64.
- L-Lactaldehyde + NAD+ ⇌ H+ + Methylglyoxal + NADH in the cytosol. Alcohol dehydrogenase (L-lactaldehyde) (EC 1.1.1.21, 1.1.1.6, 1.1.1.78), encoded by k141_206_131 or k141_6_5.
- Acetol cytosol + H+ + NADPH → (S)-Propane-1,2-diol + NADP+ in the cytosol. Aldose reductase (acetol), encoded by k141_136_7 or k141_19_20.
- FAD + L-Malate → FADH2 + Oxaloacetate in the cytosol. (S)-Malate:(acceptor) oxidoreductase (EC 1.1.5.4), encoded by k141_194_41.
- H+ + Oxaloacetate → CO2 + Pyruvate in the cytosol. Oxaloacetate decarboxylase (EC 1.1.1.38, 1.1.1.40, 4.1.1.3), encoded by k141_169_242 or k141_170_46.
- D-Lactate + NAD+ ⇌ H+ + NADH + Pyruvate in the cytosol. D-lactate dehydrogenase (EC 1.1.1.28), encoded by k141_194_117 or k141_23_89 or k141_6_32.
- CoA + Pyruvate → Acetyl-CoA + Formate in the cytosol. Pyruvate formate lyase (EC 2.3.1.54), encoded by k141_100_9 or k141_176_105 or k141_2_121 or (k141_100_9 and k141_176_104) or (k141_136_101 and k141_176_104) or (k141_176_104 and k141_176_105) or (k141_176_22 and k141_176_23) or (k141_176_23 and k141_2_121) or (k141_2_121 and k141_2_122) or (k141_100_9 and k141_176_104 and k141_176_105).
- CoA + Flavodoxin (oxidized) - obsolete + H+ + Pyruvate → Acetyl-CoA + CO2 + Flavodoxin (reduced) - obsolete in the cytosol. Pyruvate flavodoxin oxidoreductase (EC 1.2.7.-, 1.2.7.1), encoded by (k141_165_90 and k141_23_86) or (k141_23_86 and k141_31_117).
- Reduced glutathione + D-Lactaldehyde + NAD+ ⇌ H+ + (R)-S-Lactoylglutathione + NADH in the cytosol. D-Lactaldehyde NAD+ oxidoreductase (glutathione-formylating), encoded by k141_206_131.
- 2 Ferricytochrome c C42H52FeN8O6S2 + L-Lactate → 2 Ferrocytochrome c C42H53FeN8O6S2 + Pyruvate in the cytosol. L LACD, encoded by k141_185_60.
- ATP [cytosol] + H2O [cytosol] + Sodium [cytosol] → ADP [cytosol] + H+ [cytosol] + Sodium [extracellular space] + Phosphate [cytosol]. Sodium transport out via ABC system (EC 3.6.3.15, 3.6.3.7), encoded by k141_39_45.
- Acetaldehyde + H+ + NADH ⇌ Ethanol + NAD+ in the cytosol. Alcohol dehydrogenase  reverse rxn  acetaldehyde   ethanol (EC 1.1.1.1, 1.1.1.71), encoded by k141_136_229 or k141_185_45 or k141_1_97 or k141_206_131 or k141_206_160 or k141_22_16 or k141_75_45.
- Ethanol + NAD+ ⇌ Acetaldehyde + H+ + NADH in the cytosol. Alcohol dehydrogenase (ethanol) (EC 1.1.1.1, 1.1.1.71), encoded by k141_170_56 or k141_185_45 or k141_19_20 or k141_206_131 or k141_22_16.